784.27 (emmamglass/PATHGENN): genome-scale metabolic model of Orientia tsutsugamushi
File 784.27.sbml in the GitHub repository emmamglass/PATHGENN.

The model has 541 reactions, 667 metabolites and 223 genes. Metabolites by compartment: cytosol 613, extracellular 54.
The model file names no subsystems; reactions are grouped by the subsystem or pathway that their identifiers have in BiGG, VMH, KEGG or MetaCyc, so a group may be only a fragment of its pathway.

Subsystems (reactions, genes):
- Reactions with no subsystem: 65, 31
- Exchange and demand reactions: 55, 0
- Transport: 50, 0
- Fatty acid biosynthesis: 37, 5
- Purine metabolism: 33, 36
- Pyrimidine metabolism: 26, 17
- Metabolism of xenobiotics by cytochrome P450: 20, 2
- Porphyrin and chlorophyll metabolism: 18, 18
- Ubiquinone and other terpenoid-quinone biosynthesis: 16, 9
- Citrate cycle (TCA cycle): 12, 15
- Glycine, serine and threonine metabolism: 10, 10
- Tyrosine metabolism: 10, 3
- Glycerophospholipid metabolism: 8, 7
- Cysteine and methionine metabolism: 8, 7
- Lysine biosynthesis: 7, 6
- Glycolysis / Gluconeogenesis: 7, 8
- Nicotinate and nicotinamide metabolism: 7, 4
- Drug metabolism - cytochrome P450: 7, 3
- Tryptophan metabolism: 6, 3
- Peptidoglycan biosynthesis: 6, 5
- One carbon pool by folate: 5, 5
- Arginine and proline metabolism: 5, 5
- Selenocompound metabolism: 5, 10
- Valine, leucine and isoleucine degradation: 5, 7
- Alanine, aspartate and glutamate metabolism: 5, 5
- Pantothenate and CoA biosynthesis: 5, 2
- Phenylalanine metabolism: 4, 4
- Pyruvate metabolism: 4, 3
- Terpenoid backbone biosynthesis: 4, 3
- Glycerolipid metabolism: 4, 3
- Methane metabolism: 3, 3
- Aminobenzoate degradation: 3, 4
- Pentose phosphate pathway: 3, 3
- Vitamin B6 metabolism: 3, 2
- Thiamine metabolism: 3, 2
- Nitrogen metabolism: 3, 3
- Amino sugar and nucleotide sugar metabolism: 3, 2
- Glutathione metabolism: 3, 3
- Phenylalanine, tyrosine and tryptophan biosynthesis: 2, 1
- Inositol phosphate metabolism: 2, 1
- Riboflavin metabolism: 2, 1
- Phenylpropanoid biosynthesis: 2, 1
- Naphthalene degradation: 2, 1
- Fatty Acid Degradation: 2, 1
- D-Glutamine and D-glutamate metabolism: 2, 2
- Aminoacyl-tRNA biosynthesis: 2, 3
- Fructose and mannose metabolism: 2, 1
- Glyoxylate and dicarboxylate metabolism: 2, 3
- Pentose and glucuronate interconversions: 2, 1
- archaetidylserine and archaetidylethanolamine biosynthesis: 2, 0
- capsaicin biosynthesis: 2, 0
- pyoverdine I biosynthesis: 2, 0
- Streptomycin biosynthesis: 1, 1
- superpathway of cytosolic glycolysis (plants), pyruvate dehydrogenase and TCA cycle: 1, 3
- Styrene degradation: 1, 1
- Lipoic acid metabolism: 1, 2
- D-Alanine metabolism: 1, 2
- pyruvate fermentation to acetate and lactate I: 1, 3
- Folate biosynthesis: 1, 1
- Biotin metabolism: 1, 1
- Biosynthesis of unsaturated fatty acids: 1, 1
- Starch and sucrose metabolism: 1, 1
- Chloroalkane and chloroalkene degradation: 1, 1
- Retinol metabolism: 1, 1
- C5-Branched dibasic acid metabolism: 1, 2
- Ether lipid metabolism: 1, 2
- superpathway of seleno-compound metabolism: 1, 1
- molybdenum cofactor biosynthesis: 1, 2
- Lipopolysaccharide biosynthesis: 1, 1
- Histidine metabolism: 1, 1
- gallate degradation II: 1, 1
- Benzoate degradation: 1, 1
- 4-aminophenol degradation: 1, 0
- L-lysine degradation XI (mammalian): 1, 0
- L-lysine degradation IX: 1, 0
- nitrate reduction II (assimilatory): 1, 0
- L-methionine biosynthesis IV (archaea): 1, 0
- Valine, leucine and isoleucine biosynthesis: 1, 0
- iron reduction and absorption: 1, 0
- Bisphenol degradation: 1, 0
- nitrite-dependent anaerobic methane oxidation: 1, 0
- oxalate degradation I: 1, 0
- thiosulfate oxidation II (via tetrathionate): 1, 0
- nitrogen fixation I (ferredoxin): 1, 0
- pyruvate fermentation to butanoate: 1, 0
- cytidine-5'-diphosphate-glycerol biosynthesis: 1, 0
- nitrogen fixation II (flavodoxin): 1, 0

Biomass reaction Biomass Reaction: 0.4 Protein biosynthesis + 0.15 RNA transcription + 0.05 DNA replication + 0.05 Lipid + 0.2 Cofactor Pool + 20 H2O + 20 ATP => Biomass + 20 ADP + 20 Phosphate